One subsystem of Lactobacillus fermentum strain S13 (Tjmoutinho/Lactobacillus), a genome-scale metabolic model of Limosilactobacillus fermentum: 4 reactions and 5 genes.
The model file names no subsystems; reactions are grouped by the subsystem or pathway that their identifiers have in BiGG, VMH, KEGG or MetaCyc, so a group may be only a fragment of its pathway.

1. dTDPglucose 4,6-hydro-lyase, EC 4.2.1.46
   dTDPglucose => H2O + dTDP-4-oxo-6-deoxy-D-glucose  (cytosol)
   Genes: 1613_._138_._peg_._1930

2. 1D-myo-Inositol 3-phosphate phosphohydrolase, EC 3.1.3.25
   H2O + Inositol 3-phosphate => Phosphate + L-Inositol  (cytosol)
   Genes: 1613_._138_._peg_._137

3. ATP:streptomycin 6-phosphotransferase, EC 2.7.1.72
   ATP + Streptomycin <=> ADP + Streptomycin 6-phosphate  (cytosol)
   Genes: 1613_._138_._peg_._1008 or 1613_._138_._peg_._519

4. ATP:D-glucose 6-phosphotransferase, EC 2.7.1.1, 2.7.1.2
   ATP + D-Glucose <=> ADP + H+ + D-glucose-6-phosphate  (cytosol)
   Genes: 1613_._138_._peg_._451

Subsystem: Streptomycin biosynthesis